One subsystem of Lactobacillus salivarius CECT 5713 (Tjmoutinho/Lactobacillus), a genome-scale metabolic model of Ligilactobacillus salivarius CECT 5713: 7 reactions and 8 genes.
The model file names no subsystems; reactions are grouped by the subsystem or pathway that their identifiers have in BiGG, VMH, KEGG or MetaCyc, so a group may be only a fragment of its pathway.

reaction | equation | compartment | EC | gene rule | PMID
dTTP:alpha-D-glucose-1-phosphate thymidylyltransferase | Glucose-1-phosphate + TTP ⇌ PPi + dTDPglucose | cytosol | 2.7.7.24 | 712961_._3_._peg_._1367 | -
dTDPglucose 4,6-hydro-lyase | dTDPglucose → H2O + dTDP-4-oxo-6-deoxy-D-glucose | cytosol | 4.2.1.46 | 712961_._3_._peg_._1365 | -
dTDP-4-dehydro-6-deoxy-D-glucose 3,5-epimerase | dTDP-4-oxo-6-deoxy-D-glucose ⇌ dTDP-4-oxo-L-rhamnose | cytosol | 5.1.3.13 | 712961_._3_._peg_._1366 | -
dTDP-6-deoxy-L-mannose:NADP+ 4-oxidoreductase | NADP + dTDP-rhamnose ⇌ NADPH + H+ + dTDP-4-oxo-L-rhamnose | cytosol | 1.1.1.133 | 712961_._3_._peg_._1364 or 712961_._3_._peg_._1364 | -
1D-myo-Inositol 3-phosphate phosphohydrolase | H2O + Inositol 3-phosphate → Phosphate + L-Inositol | cytosol | 3.1.3.25 | 712961_._3_._peg_._372 | -
ATP:streptomycin 6-phosphotransferase | ATP + Streptomycin ⇌ ADP + Streptomycin 6-phosphate | cytosol | 2.7.1.72 | 712961_._3_._peg_._1444 or 712961_._3_._peg_._227 | -
ATP:D-glucose 6-phosphotransferase | ATP + D-Glucose ⇌ ADP + H+ + D-glucose-6-phosphate | cytosol | 2.7.1.1, 2.7.1.2 | 712961_._3_._peg_._267 | -

Genes: 712961_._3_._peg_._1366, 712961_._3_._peg_._1365, 712961_._3_._peg_._1367, 712961_._3_._peg_._372, 712961_._3_._peg_._1444, 712961_._3_._peg_._227, 712961_._3_._peg_._267, 712961_._3_._peg_._1364

Subsystem: Streptomycin biosynthesis